A KEGG organism pathway
Organism: Acidithiobacillus ferrivorans (Prokaryotes > Bacteria > other Pseudomonadota > Acidithiobacillus) (part 5 of 6)
The steps and any description are KEGG's general ones. This genome's genes are matched to them by orthology.

Further reactions
  1-Acyl-sn-glycerol 3-phosphate <=> Phosphatidate. Phosphatidate + CoA <=> 1-Acyl-sn-glycerol 3-phosphate + Acyl-CoA (R02241, EC 2.3.1.51). Catalysed by 1-acyl-sn-glycerol-3-phosphate acyltransferase: Acife_0145, Acife_2516.
  (S)-1-Pyrroline-5-carboxylate <=> L-Proline. L-Proline + NAD+ <=> (S)-1-Pyrroline-5-carboxylate + NADH + H+ (R01248, EC 1.5.1.2). Catalysed by pyrroline-5-carboxylate reductase: Acife_2765.
  D-glycero-alpha-D-manno-Heptose 1,7-bisphosphate <=> D-glycero-alpha-D-manno-Heptose 1-phosphate. D-glycero-alpha-D-manno-Heptose 1,7-bisphosphate + H2O <=> D-glycero-alpha-D-manno-Heptose 1-phosphate + Orthophosphate (R09771, EC 3.1.3.83). Catalysed by D-glycero-D-manno-heptose 1,7-bisphosphate phosphatase: Acife_2515.
  Prephenate <=> Phenylpyruvate. Prephenate <=> Phenylpyruvate + H2O + CO2 (R01373, EC 4.2.1.51). Catalysed by chorismate mutase / prephenate dehydratase: Acife_1389.
  Phenylpyruvate <=> L-Phenylalanine. L-Phenylalanine + 2-Oxoglutarate <=> Phenylpyruvate + L-Glutamate (R00694, EC 2.6.1.1, 2.6.1.9). Catalysed by aspartate aminotransferase: Acife_1371; histidinol-phosphate aminotransferase: Acife_1390, Acife_1485, Acife_2921.
  Toluene <=> Benzyl alcohol. Benzyl alcohol + 2 Oxidized ferredoxin + H2O <=> Toluene + Oxygen + 2 Reduced ferredoxin + 2 H+ (R02550, EC 1.14.15.26, 1.14.13.-). Catalysed by toluene monooxygenase system ferredoxin subunit: Acife_1627.
  L-Arogenate <=> L-Phenylalanine. L-Arogenate <=> L-Phenylalanine + H2O + CO2 (R00691, EC 4.2.1.51). Catalysed by chorismate mutase / prephenate dehydratase: Acife_1389.
  N-Acylsphingosine <=> Glucosylceramide. UDP-glucose + N-Acylsphingosine <=> UDP + Glucosylceramide (R01497, EC 2.4.1.80). Catalysed by ceramide glucosyltransferase: Acife_1273.
  Nitrate <=> Nitrite. Nitrate + Hydroquinone <=> Nitrite + Quinone + H2O (R09497, EC 1.7.5.1). Catalysed by nitrate reductase / nitrite oxidoreductase, alpha subunit: Acife_1460; nitrate reductase / nitrite oxidoreductase, beta subunit: Acife_1459; nitrate reductase gamma subunit: Acife_1457.
  Tetrathionate <=> Sulfur + Thiosulfate + Sulfate. Tetrathionate + H2O <=> Thiosulfate + Sulfur + Sulfate + H+ (R13400, EC 3.12.1.-). Catalysed by tetrathionate hydrolase: Acife_0037.
  Hexadecanoic acid <=> Palmitoyl-CoA. ATP + Hexadecanoic acid + CoA <=> AMP + Palmitoyl-CoA + Diphosphate (R01280, EC 6.2.1.3). Catalysed by long-chain-fatty-acid---CoA ligase: Acife_2807.
  Ubiquinone + NADH + H+ => Ubiquinol + NAD+. Ubiquinone + NADH + H+ + 4 H+ <=> Ubiquinol + NAD+ + 4 H+ (R11945, EC 7.1.1.2). Catalysed by NADH-quinone oxidoreductase subunit A: Acife_2554; NADH-quinone oxidoreductase subunit B: Acife_2553; NADH-quinone oxidoreductase subunit C: Acife_2552; NADH-quinone oxidoreductase subunit D: Acife_2551; NADH-quinone oxidoreductase subunit E: Acife_2550; NADH-quinone oxidoreductase subunit F: Acife_2549; NADH-quinone oxidoreductase subunit G: Acife_2548; NADH-quinone oxidoreductase subunit H: Acife_2547; NADH-quinone oxidoreductase subunit I: Acife_2546; NADH-quinone oxidoreductase subunit J: Acife_2545; NADH-quinone oxidoreductase subunit K: Acife_2544; NADH-quinone oxidoreductase subunit L: Acife_2543; NADH-quinone oxidoreductase subunit M: Acife_2542; NADH-quinone oxidoreductase subunit N: Acife_2541.
  D-Ribose 5-phosphate <=> 5-Phospho-alpha-D-ribose 1-diphosphate. ATP + D-Ribose 5-phosphate <=> AMP + 5-Phospho-alpha-D-ribose 1-diphosphate (R01049, EC 2.7.6.1). Catalysed by ribose-phosphate pyrophosphokinase: Acife_0544.
  Thiosulfate <=> Sulfate. Thiosulfate + 5 H2O + 8 Ferricytochrome c <=> 2 Sulfate + 8 Ferrocytochrome c + 10 H+ (R10151). Catalysed by S-sulfosulfanyl-L-cysteine sulfohydrolase: Acife_2494; sulfur-oxidizing protein SoxY: Acife_2490; sulfur-oxidizing protein SoxZ: Acife_2491.
  2-Oxoadipate <=> Glutaryl-CoA. 2-Oxoadipate + CoA + NAD+ <=> Glutaryl-CoA + CO2 + NADH + H+ (R01933, EC 1.2.1.-). Catalysed by dihydrolipoyl dehydrogenase: Acife_1430, Acife_1801, Acife_3080.
  Presqualene diphosphate <=> 4,4'-Diapophytoene. Presqualene diphosphate <=> 4,4'-Diapophytoene + Diphosphate (R09793, EC 2.5.1.96). Catalysed by 4,4'-diapophytoene synthase: Acife_1269.
  Malonyl-[acyl-carrier protein] + Hexadecanoyl-[acp] <=> 3-Oxostearoyl-[acp]. Hexadecanoyl-[acp] + Malonyl-[acyl-carrier protein] <=> 3-Oxostearoyl-[acp] + Acyl-carrier protein + CO2 (R07762, EC 2.3.1.179, 2.3.1.41). Catalysed by 3-oxoacyl-[acyl-carrier-protein] synthase I: Acife_2846; 3-oxoacyl-[acyl-carrier-protein] synthase II: Acife_1445.
  3-Oxostearoyl-[acp] <=> (3R)-3-Hydroxyoctadecanoyl-[acyl-carrier protein]. 3-Oxostearoyl-[acp] + NADPH + H+ <=> (3R)-3-Hydroxyoctadecanoyl-[acyl-carrier protein] + NADP+ (R07763, EC 1.1.1.100). Catalysed by 3-oxoacyl-[acyl-carrier protein] reductase: Acife_1443, Acife_2843.
  (3R)-3-Hydroxyoctadecanoyl-[acyl-carrier protein] <=> (2E)-Octadecenoyl-[acp]. (3R)-3-Hydroxyoctadecanoyl-[acyl-carrier protein] <=> (2E)-Octadecenoyl-[acp] + H2O (R07764, EC 2.3.1.-, 4.2.1.-). Catalysed by 3-hydroxyacyl-[acyl-carrier-protein] dehydratase: Acife_1307.
  (2E)-Octadecenoyl-[acp] <=> Octadecanoyl-[acyl-carrier protein]. (2E)-Octadecenoyl-[acp] + NADH + H+ <=> Octadecanoyl-[acyl-carrier protein] + NAD+ (R07765, EC 1.3.1.9). Catalysed by enoyl-[acyl-carrier protein] reductase I: Acife_0623.
  Octanoic acid <=> [Lipoyl-carrier protein E2]-N6-octanoyl-L-lysine. ATP + Octanoic acid + Lipoyl-carrier protein E2 <=> [Lipoyl-carrier protein E2]-N6-octanoyl-L-lysine + AMP + Diphosphate (R12429, EC 6.3.1.20). Catalysed by lipoate---protein ligase: Acife_2466, Acife_3277.
  Retinol <=> Retinal. Retinol + NAD+ <=> Retinal + NADH + H+ (R02124, EC 1.1.1.1). Catalysed by S-(hydroxymethyl)glutathione dehydrogenase / alcohol dehydrogenase: Acife_0708, Acife_2295.
  CoA <=> Acyl-carrier protein. CoA + Apo-[acyl-carrier protein] <=> Adenosine 3',5'-bisphosphate + Acyl-carrier protein (R01625, EC 2.7.8.7). Catalysed by holo-[acyl-carrier protein] synthase: Acife_1755.
  2,5-Dichloro-4-oxohex-2-enedioate <=> 2,5-Dichloro-carboxymethylenebut-2-en-4-olide. 2,5-Dichloro-carboxymethylenebut-2-en-4-olide + H2O <=> 2,5-Dichloro-4-oxohex-2-enedioate (R06835, EC 3.1.1.45). Catalysed by carboxymethylenebutenolidase: Acife_1209.
  L-Glutamate <=> L-Glutamine. L-Glutamine + H2O <=> L-Glutamate + Ammonia (R00256, EC 6.3.5.5). Catalysed by carbamoyl-phosphate synthase large subunit: Acife_1024; carbamoyl-phosphate synthase small subunit: Acife_1025.
  L-Glutamate <=> D-Glutamate (R00260, EC 5.1.1.3). Catalysed by glutamate racemase: Acife_0309.
  2-Oxoglutarate <=> L-Glutamate. 2 L-Glutamate + NADP+ <=> L-Glutamine + 2-Oxoglutarate + NADPH + H+ (R00114, EC 1.4.1.13). Catalysed by glutamate synthase (NADPH) large chain: Acife_2167; glutamate synthase (NADPH) small chain: Acife_2168.
  (4R)-4-Hydroxy-2-oxoglutarate <=> L-erythro-4-Hydroxyglutamate. L-erythro-4-Hydroxyglutamate + 2-Oxoglutarate <=> (4R)-4-Hydroxy-2-oxoglutarate + L-Glutamate (R05052, EC 2.6.1.1). Catalysed by aspartate aminotransferase: Acife_1371.
  Glyoxylate <=> Glycolate. Glycolate + Acceptor <=> Glyoxylate + Reduced acceptor (R00476, EC 1.1.99.14). Catalysed by glycolate dehydrogenase FAD-linked subunit: Acife_3212; glycolate dehydrogenase FAD-binding subunit: Acife_3211; glycolate dehydrogenase iron-sulfur subunit: Acife_3210.
  Ammonia <=> Hydroxylamine. Ammonia + NAD+ + H2O <=> Hydroxylamine + NADH + H+ (R00143, EC 1.7.99.1). Catalysed by hydroxylamine reductase: Acife_0574.
  alpha-D-Ribose 1,2-cyclic phosphate 5-phosphate <=> D-Ribose 1,5-bisphosphate. alpha-D-Ribose 1,2-cyclic phosphate 5-phosphate + H2O <=> D-Ribose 1,5-bisphosphate (R10205, EC 3.1.4.55). Catalysed by phosphoribosyl 1,2-cyclic phosphate phosphodiesterase: Acife_1771.
  Pyruvate <=> Acetyl-CoA. Pyruvate + CoA + NAD+ <=> Acetyl-CoA + CO2 + NADH + H+ (R00209, EC 1.2.1.104). Catalysed by pyruvate dehydrogenase E1 component subunit alpha: Acife_0801, Acife_3082; pyruvate dehydrogenase E1 component subunit beta: Acife_0800, Acife_3081; dihydrolipoyl dehydrogenase: Acife_1430, Acife_1801, Acife_3080; pyruvate dehydrogenase E2 component (dihydrolipoyllysine-residue acetyltransferase): Acife_0799, Acife_2011.
  Pyruvate <=> (R)-Lactate. (R)-Lactate + NAD+ <=> Pyruvate + NADH + H+ (R00704, EC 1.1.1.28). Catalysed by D-lactate dehydrogenase: Acife_0792.
  Pyruvate <=> L-Cysteine. L-Cysteine + H2O <=> Hydrogen sulfide + Pyruvate + Ammonia (R00782, EC 4.4.1.13). Catalysed by cysteine-S-conjugate beta-lyase: Acife_2789.
  L-Cystine <=> Thiocysteine. L-Cystine + H2O <=> Pyruvate + Ammonia + Thiocysteine (R02408, EC 4.4.1.13). Catalysed by cysteine-S-conjugate beta-lyase: Acife_2789.
  L-Cysteate <=> 3-Sulfopyruvate. L-Cysteate + 2-Oxoglutarate <=> 3-Sulfopyruvate + L-Glutamate (R02433, EC 2.6.1.1). Catalysed by aspartate aminotransferase: Acife_1371.
  D-Alanine <=> D-Alanyl-D-alanine. ATP + 2 D-Alanine <=> ADP + Orthophosphate + D-Alanyl-D-alanine (R01150, EC 6.3.2.4). Catalysed by D-alanine-D-alanine ligase: Acife_2822.
  3-Sulfinylpyruvate <=> 3-Sulfino-L-alanine. 3-Sulfino-L-alanine + 2-Oxoglutarate <=> 3-Sulfinylpyruvate + L-Glutamate (R02619, EC 2.6.1.1). Catalysed by aspartate aminotransferase: Acife_1371.
  L-Cysteine + [Enzyme]-cysteine <=> [Enzyme]-S-sulfanylcysteine. [Enzyme]-cysteine + L-Cysteine <=> [Enzyme]-S-sulfanylcysteine + L-Alanine (R07460, EC 2.8.1.7). Catalysed by cysteine desulfurase: Acife_0492, Acife_0886, Acife_1099, Acife_1635, Acife_1663.
  3-Sulfino-L-alanine <=> Hypotaurine. 3-Sulfino-L-alanine <=> Hypotaurine + CO2 (R02466, EC 4.1.1.15). Catalysed by glutamate decarboxylase: Acife_2615.
  Taurine <=> L-Cysteate. L-Cysteate <=> Taurine + CO2 (R01682, EC 4.1.1.15). Catalysed by glutamate decarboxylase: Acife_2615.
  Mercaptopyruvate <=> L-Cysteine. L-Cysteine + 2-Oxoglutarate <=> Mercaptopyruvate + Glutamate (R00896, EC 2.6.1.1). Catalysed by aspartate aminotransferase: Acife_1371.
  Phosphoenolpyruvate <=> Pyruvate. Nucleoside triphosphate + Pyruvate <=> NDP + Phosphoenolpyruvate (R02320, EC 2.7.1.40). Catalysed by pyruvate kinase: Acife_0185, Acife_0794, Acife_2148.
  Oxaloacetate <=> L-Aspartate. L-Aspartate + H2O + Oxygen <=> Oxaloacetate + Ammonia + Hydrogen peroxide (R00357, EC 1.4.3.16). Catalysed by L-aspartate oxidase: Acife_1766.
  2-Oxoglutarate <=> Succinyl-CoA. 2-Oxoglutarate + CoA + NAD+ <=> Succinyl-CoA + CO2 + NADH + H+ (R08549, EC 1.2.1.105). Catalysed by dihydrolipoyl dehydrogenase: Acife_1430, Acife_1801, Acife_3080.
  5'-Methylthioadenosine <=> 5'-S-Methyl-5'-thioinosine. 5'-Methylthioadenosine + H2O <=> 5'-S-Methyl-5'-thioinosine + Ammonia (R09660, EC 3.5.4.31). Catalysed by 5-methylthioadenosine/S-adenosylhomocysteine deaminase: Acife_2000.
  5'-S-Methyl-5'-thioinosine <=> S-Methyl-5-thio-D-ribose 1-phosphate. 5'-S-Methyl-5'-thioinosine + Orthophosphate <=> Hypoxanthine + S-Methyl-5-thio-D-ribose 1-phosphate (R09668, EC 2.4.2.44). Catalysed by 5'-methylthioinosine phosphorylase: Acife_2672.
  2-Hydroxy-6-oxoocta-2,4,7-trienoate <=> 3-Vinylcatechol. 3-Vinylcatechol + Oxygen <=> 2-Hydroxy-6-oxoocta-2,4,7-trienoate (R05404, EC 1.13.11.2). Catalysed by catechol 2,3-dioxygenase: Acife_0454.
  3-Fumarylpyruvate <=> Fumarate + Pyruvate. 3-Fumarylpyruvate + H2O <=> Fumarate + Pyruvate (R01085, EC 3.7.1.20). Catalysed by fumarylpyruvate hydrolase: Acife_1614.
  Itaconate <=> Itaconyl-CoA. ATP + Itaconate + CoA <=> ADP + Orthophosphate + Itaconyl-CoA (R02404, EC 6.2.1.5). Catalysed by succinyl-CoA synthetase alpha subunit: Acife_0630; succinyl-CoA synthetase beta subunit: Acife_0628.
  D-Fructose 1,6-bisphosphate <=> 6-Deoxy-5-ketofructose 1-phosphate. Methylglyoxal + D-Fructose 1,6-bisphosphate <=> D-Glyceraldehyde 3-phosphate + 6-Deoxy-5-ketofructose 1-phosphate (R10049, EC 2.2.1.11). Catalysed by fructose-bisphosphate aldolase / 6-deoxy-5-ketofructose 1-phosphate synthase: Acife_0795, Acife_2018.
  GTP <=> Guanosine 3'-diphosphate 5'-triphosphate. ATP + GTP <=> AMP + Guanosine 3'-diphosphate 5'-triphosphate (R00429, EC 2.7.6.5). Catalysed by GTP diphosphokinase / guanosine-3',5'-bis(diphosphate) 3'-diphosphatase: Acife_2223.
  Guanosine 3'-diphosphate 5'-triphosphate <=> Guanosine 3',5'-bis(diphosphate). Guanosine 3'-diphosphate 5'-triphosphate + H2O <=> Guanosine 3',5'-bis(diphosphate) + Orthophosphate (R03409, EC 3.6.1.11, 3.6.1.40). Catalysed by exopolyphosphatase / guanosine-5'-triphosphate,3'-diphosphate pyrophosphatase: Acife_1293.
  Guanosine 3',5'-bis(diphosphate) <=> GDP. Guanosine 3',5'-bis(diphosphate) + H2O <=> GDP + Diphosphate (R00336, EC 3.1.7.2). Catalysed by GTP diphosphokinase / guanosine-3',5'-bis(diphosphate) 3'-diphosphatase: Acife_2223.
  GDP <=> GTP. GTP + Pyruvate <=> GDP + Phosphoenolpyruvate (R00430, EC 2.7.1.40). Catalysed by pyruvate kinase: Acife_0185, Acife_0794, Acife_2148.
  Guanine <=> GMP. GMP + Diphosphate <=> Guanine + 5-Phospho-alpha-D-ribose 1-diphosphate (R01229, EC 2.4.2.8). Catalysed by hypoxanthine phosphoribosyltransferase: Acife_2673.
  Xanthine <=> Xanthosine 5'-phosphate. Xanthosine 5'-phosphate + Diphosphate <=> Xanthine + 5-Phospho-alpha-D-ribose 1-diphosphate (R02142, EC 2.4.2.8). Catalysed by hypoxanthine phosphoribosyltransferase: Acife_2673.
  Xanthosine <=> Xanthine. Xanthosine + Orthophosphate <=> Xanthine + alpha-D-Ribose 1-phosphate (R02297, EC 2.4.2.1). Catalysed by purine/pyrimidine-nucleoside phosphorylase: Acife_2639.
  dGTP <=> dGMP. dGTP + H2O <=> dGMP + Diphosphate (R01855, EC 3.6.1.-). Catalysed by XTP/dITP diphosphohydrolase: Acife_2388.
  dGTP <=> Deoxyguanosine. dGTP + H2O <=> Deoxyguanosine + Triphosphate (R01856, EC 3.1.5.1). Catalysed by dGTPase: Acife_2166.
  Deoxyguanosine <=> dGMP. dGMP + H2O <=> Deoxyguanosine + Orthophosphate (R01968, EC 3.1.3.89). Catalysed by 5'-nucleotidase: Acife_0751.
  GTP <=> dGTP. GTP + Formate <=> dGTP + CO2 + H2O (R11633, EC 1.1.98.6). Catalysed by ribonucleoside-triphosphate reductase (formate): Acife_3280.
  Folinic acid <=> 5,10-Methenyltetrahydrofolate. ATP + Folinic acid + H+ <=> ADP + Orthophosphate + 5,10-Methenyltetrahydrofolate (R02301, EC 6.3.3.2). Catalysed by 5-formyltetrahydrofolate cyclo-ligase: Acife_1256.
  Tetrahydrofolate <=> 10-Formyltetrahydrofolate. L-Methionyl-tRNA + 10-Formyltetrahydrofolate <=> Tetrahydrofolate + N-Formylmethionyl-tRNA (R03940, EC 2.1.2.9). Catalysed by methionyl-tRNA formyltransferase: Acife_0016.
  Tetrahydrofolate <=> 5,10-Methenyltetrahydrofolate. 5'-Phosphoribosylglycinamide + 5,10-Methenyltetrahydrofolate + H2O <=> 5'-Phosphoribosyl-N-formylglycinamide + Tetrahydrofolate (R04326, EC 2.1.2.2). Catalysed by phosphoribosylglycinamide formyltransferase 1: Acife_1432.
  P1,P4-Bis(5'-adenosyl)tetraphosphate <=> ADP. P1,P4-Bis(5'-adenosyl)tetraphosphate + H2O <=> 2 ADP (R00125, EC 3.6.1.41). Catalysed by bis(5'-nucleosyl)-tetraphosphatase (symmetrical): Acife_1225.
  AMP <=> Adenosine. ATP + Adenosine <=> ADP + AMP (R00185, EC 2.7.1.20). Catalysed by adenosine kinase: Acife_0968.
  Adenosine <=> Adenine. Adenosine + Orthophosphate <=> Adenine + alpha-D-Ribose 1-phosphate (R01561, EC 2.4.2.1). Catalysed by purine-nucleoside/S-methyl-5'-thioadenosine phosphorylase / adenosine deaminase: Acife_0635; purine/pyrimidine-nucleoside phosphorylase: Acife_2639.
  dATP <=> dADP. dATP + Pyruvate <=> dADP + Phosphoenolpyruvate (R01138, EC 2.7.1.40). Catalysed by pyruvate kinase: Acife_0185, Acife_0794, Acife_2148.
  dADP <=> dAMP. ATP + dAMP <=> ADP + dADP (R01547, EC 2.7.4.3). Catalysed by adenylate kinase: Acife_2689.
  dAMP <=> Deoxyadenosine. dAMP + H2O <=> Deoxyadenosine + Orthophosphate (R02088, EC 3.1.3.89). Catalysed by 5'-nucleotidase: Acife_0751.
  ATP <=> dATP. ATP + Formate <=> dATP + CO2 + H2O (R11634, EC 1.1.98.6). Catalysed by ribonucleoside-triphosphate reductase (formate): Acife_3280.
  Sulfur <=> Hydrogen sulfide. 4 Sulfur + 4 H2O + Oxygen <=> 2 Hydrogen sulfide + 2 Sulfite (R07365, EC 1.13.11.55). Catalysed by sulfur oxygenase/reductase: Acife_2601.
  Sulfite <=> Sulfate. Sulfite + Quinone + H2O <=> Sulfate + Hydroquinone (R11487, EC 1.8.5.6). Catalysed by sulfite dehydrogenase (quinone) subunit SoeA: Acife_2483; sulfite dehydrogenase (quinone) subunit SoeB: Acife_2482; sulfite dehydrogenase (quinone) subunit SoeC: Acife_2481.
  Methanesulfonic acid <=> Sulfite. Methanesulfonic acid + NADH + H+ + Oxygen <=> Formaldehyde + NAD+ + Sulfite + H2O (R09513, EC 1.14.13.111). Catalysed by toluene monooxygenase system ferredoxin subunit: Acife_1627.
  Hypoxanthine <=> Adenine. Adenine + H2O <=> Hypoxanthine + Ammonia (R01244, EC 3.5.4.2). Catalysed by adenine deaminase: Acife_0647.
  IMP <=> Hypoxanthine. IMP + Diphosphate <=> Hypoxanthine + 5-Phospho-alpha-D-ribose 1-diphosphate (R01132, EC 2.4.2.8). Catalysed by hypoxanthine phosphoribosyltransferase: Acife_2673.
  Dimethylallyl diphosphate <=> tRNA containing 6-isopentenyladenosine. Dimethylallyl diphosphate + tRNA adenine <=> Diphosphate + tRNA containing 6-isopentenyladenosine (R01122, EC 2.5.1.75). Catalysed by tRNA dimethylallyltransferase: Acife_1510.
  D-Fructose <=> D-Fructose 6-phosphate. ATP + D-Fructose <=> ADP + D-Fructose 6-phosphate (R00760, EC 2.7.1.4). Catalysed by fructokinase: Acife_1676.
  D-Fructose 1-phosphate <=> Glycerone phosphate. D-Fructose 1-phosphate <=> Glycerone phosphate + D-Glyceraldehyde (R02568, EC 4.1.2.13). Catalysed by fructose-bisphosphate aldolase, class II: Acife_0184, Acife_3131; fructose-bisphosphate aldolase / 6-deoxy-5-ketofructose 1-phosphate synthase: Acife_0795, Acife_2018.
  D-Fructose 1-phosphate <=> 6-Deoxy-5-ketofructose 1-phosphate. Methylglyoxal + D-Fructose 1-phosphate <=> D-Glyceraldehyde + 6-Deoxy-5-ketofructose 1-phosphate (R10050, EC 2.2.1.11). Catalysed by fructose-bisphosphate aldolase / 6-deoxy-5-ketofructose 1-phosphate synthase: Acife_0795, Acife_2018.
  D-Mannose <=> D-Mannose 6-phosphate. Protein N(pi)-phospho-L-histidine + D-Mannose <=> Protein histidine + D-Mannose 6-phosphate (R02630, EC 2.7.1.191). Catalysed by mannose PTS system EIIA component: Acife_2898.
  beta-D-Glucose <=> beta-D-Glucose 6-phosphate. ATP + beta-D-Glucose <=> ADP + beta-D-Glucose 6-phosphate (R01600, EC 2.7.1.2). Catalysed by glucokinase: Acife_0310.
  alpha-D-Glucose <=> Dextrin. Dextrin + H2O <=> D-Glucose + Dextrin (R01791, EC 3.2.1.3). Catalysed by glucoamylase: Acife_3157.
  CTP <=> CMP. CTP + H2O <=> CMP + Diphosphate (R00515, EC 3.6.1.-). Catalysed by nucleoside triphosphate pyrophosphatase: Acife_0089.
  Cytidine <=> Uridine. Cytidine + H2O <=> Uridine + Ammonia (R01878, EC 3.5.4.5). Catalysed by cytidine deaminase: Acife_0663.
  Cytidine <=> Cytosine. Cytidine + Orthophosphate <=> Cytosine + alpha-D-Ribose 1-phosphate (R02296, EC 2.4.2.2). Catalysed by purine/pyrimidine-nucleoside phosphorylase: Acife_2639.
  CDP <=> CMP. ATP + CMP <=> ADP + CDP (R00512, EC 2.7.4.25). Catalysed by CMP/dCMP kinase: Acife_1394.
  dCTP <=> dUTP. dCTP + H2O <=> dUTP + Ammonia (R02325, EC 3.5.4.13). Catalysed by dCTP deaminase: Acife_0597.
  dUDP <=> dUMP. ATP + dUMP <=> ADP + dUDP (R02098, EC 2.7.4.9). Catalysed by dTMP kinase: Acife_1448.
  dUTP <=> UTP. UTP + Formate <=> dUTP + CO2 + H2O (R11635, EC 1.1.98.6). Catalysed by ribonucleoside-triphosphate reductase (formate): Acife_3280.
  CTP <=> dCTP. CTP + Formate <=> dCTP + CO2 + H2O (R11636, EC 1.1.98.6). Catalysed by ribonucleoside-triphosphate reductase (formate): Acife_3280.
  L-Serine <=> 5,10-Methylenetetrahydromethanopterin. L-Serine + 5,6,7,8-Tetrahydromethanopterin <=> 5,10-Methylenetetrahydromethanopterin + Glycine + H2O (R09099, EC 2.1.2.1). Catalysed by glycine hydroxymethyltransferase: Acife_2736.
  N-Acetyl-D-glucosamine <=> N-Acetyl-alpha-D-glucosamine 1-phosphate. N-Acetyl-D-glucosamine + ATP <=> N-Acetyl-alpha-D-glucosamine 1-phosphate + ADP (R08968, EC 2.7.1.162, 2.7.1.-). Catalysed by N-acetylmuramate 1-kinase: Acife_2912.
  Chitobiose <=> N-Acetyl-D-glucosamine. Chitobiose + H2O <=> 2 N-Acetyl-D-glucosamine (R00022, EC 3.2.1.52). Catalysed by beta-N-acetylhexosaminidase: Acife_0325.
  Uroporphyrinogen I <=> Coproporphyrinogen I. Uroporphyrinogen I <=> Coproporphyrinogen I + 4 CO2 (R04972, EC 4.1.1.37). Catalysed by uroporphyrinogen decarboxylase: Acife_2169.
  Heme <=> Heme O. Heme + H2O + trans,trans-Farnesyl diphosphate <=> Heme O + Diphosphate (R07411, EC 2.5.1.141). Catalysed by heme o synthase: Acife_1020, Acife_1862.
  L-Proline <=> Hydroxyproline. L-Proline + 2-Oxoglutarate + Oxygen <=> Hydroxyproline + Succinate + CO2 (R01252, EC 1.14.11.2). Catalysed by prolyl 4-hydroxylase: Acife_1859.
  Hydroxyproline <=> L-1-Pyrroline-3-hydroxy-5-carboxylate. Hydroxyproline + NAD+ <=> L-1-Pyrroline-3-hydroxy-5-carboxylate + NADH + H+ (R03291, EC 1.5.1.2). Catalysed by pyrroline-5-carboxylate reductase: Acife_2765.
  Hydroxyproline <=> L-1-Pyrroline-3-hydroxy-5-carboxylate. Hydroxyproline + NADP+ <=> L-1-Pyrroline-3-hydroxy-5-carboxylate + NADPH + H+ (R03293, EC 1.5.1.2). Catalysed by pyrroline-5-carboxylate reductase: Acife_2765.
  alpha-D-Ribose 1-phosphate <=> D-Ribose 5-phosphate (R01057, EC 5.4.2.2). Catalysed by phosphoglucomutase: Acife_1053.
  UMP <=> UTP. UTP + H2O <=> UMP + Diphosphate (R00662, EC 3.6.1.-). Catalysed by nucleoside triphosphate pyrophosphatase: Acife_0089.
  UMP <=> Uracil. UMP + Diphosphate <=> Uracil + 5-Phospho-alpha-D-ribose 1-diphosphate (R00966, EC 2.4.2.9). Catalysed by pyrimidine operon attenuation protein / uracil phosphoribosyltransferase: Acife_2941.
  Thiamin diphosphate <=> Thiamin triphosphate. Thiamin diphosphate + ADP <=> Thiamin triphosphate + AMP (R11319, EC 2.7.4.3). Catalysed by adenylate kinase: Acife_2689.
  Inositol 1-phosphate <=> myo-Inositol. Inositol 1-phosphate + H2O <=> myo-Inositol + Orthophosphate (R01185, EC 3.1.3.25). Catalysed by myo-inositol-1(or 4)-monophosphatase: Acife_0190, Acife_1095.
  Menaquinone <=> Menaquinol. Menaquinone + H+ + NADH <=> Menaquinol + NAD+ (R02964, EC 1.6.5.2). Catalysed by NAD(P)H dehydrogenase (quinone): Acife_0226.
  2-Polyprenyl-6-methoxyphenol <=> 2-Polyprenyl-6-methoxy-1,4-benzoquinone. 2-Polyprenyl-6-methoxyphenol + Oxygen <=> 2-Polyprenyl-6-methoxy-1,4-benzoquinone + H2O (R08773, EC 1.14.13.-). Catalysed by 2-octaprenyl-6-methoxyphenol hydroxylase: Acife_2427.
  2-Polyprenyl-6-methoxy-1,4-benzoquinone <=> 2-Polyprenyl-3-methyl-6-methoxy-1,4-benzoquinone. 2-Polyprenyl-6-methoxy-1,4-benzoquinone + S-Adenosyl-L-methionine <=> 2-Polyprenyl-3-methyl-6-methoxy-1,4-benzoquinone + S-Adenosyl-L-homocysteine (R08774). Catalysed by demethylmenaquinone methyltransferase / 2-methoxy-6-polyprenyl-1,4-benzoquinol methylase: Acife_2741.
  2-Polyprenyl-3-methyl-6-methoxy-1,4-benzoquinone <=> 2-Polyprenyl-3-methyl-5-hydroxy-6-methoxy-1,4-benzoquinone. 2-Polyprenyl-3-methyl-6-methoxy-1,4-benzoquinone + Reduced acceptor + Oxygen <=> 2-Polyprenyl-3-methyl-5-hydroxy-6-methoxy-1,4-benzoquinone + Acceptor + H2O (R08775, EC 1.14.13.-). Catalysed by 3-demethoxyubiquinol 3-hydroxylase: Acife_0171.
  Links Ubiquinol and Ubiquinone. 2 Ubiquinol + Oxygen + 8 H+ <=> 2 Ubiquinone + 2 H2O + 8 H+ (R11335, EC 7.1.1.3). Catalysed by cytochrome o ubiquinol oxidase subunit II: Acife_1015, Acife_1028, Acife_2597; cytochrome o ubiquinol oxidase subunit I: Acife_1016, Acife_1029, Acife_2596.
  meso-2,6-Diaminoheptanedioate <=> UDP-N-acetylmuramoyl-L-alanyl-gamma-D-glutamyl-meso-2,6-diaminopimelate. ATP + UDP-N-acetylmuramoyl-L-alanyl-D-glutamate + meso-2,6-Diaminoheptanedioate <=> ADP + Orthophosphate + UDP-N-acetylmuramoyl-L-alanyl-gamma-D-glutamyl-meso-2,6-diaminopimelate (R02788, EC 6.3.2.13). Catalysed by UDP-N-acetylmuramoyl-L-alanyl-D-glutamate--2,6-diaminopimelate ligase: Acife_2814.
  UDP-N-acetylmuramoyl-L-alanyl-gamma-D-glutamyl-meso-2,6-diaminopimelate <=> UDP-N-acetylmuramoyl-L-alanyl-D-glutamyl-6-carboxy-L-lysyl-D-alanyl-D-alanine. ATP + UDP-N-acetylmuramoyl-L-alanyl-gamma-D-glutamyl-meso-2,6-diaminopimelate + D-Alanyl-D-alanine <=> ADP + Orthophosphate + UDP-N-acetylmuramoyl-L-alanyl-D-glutamyl-6-carboxy-L-lysyl-D-alanyl-D-alanine (R04617, EC 6.3.2.10). Catalysed by UDP-N-acetylmuramoyl-tripeptide--D-alanyl-D-alanine ligase: Acife_2815.
  UDP-N-acetylmuramoyl-L-alanyl-D-glutamyl-6-carboxy-L-lysyl-D-alanyl-D-alanine <=> Undecaprenyl-diphospho-N-acetylmuramoyl-L-alanyl-D-glutamyl-meso-2,6-diaminopimeloyl-D-alanyl-D-alanine. UDP-N-acetylmuramoyl-L-alanyl-D-glutamyl-6-carboxy-L-lysyl-D-alanyl-D-alanine + di-trans,poly-cis-Undecaprenyl phosphate <=> UMP + Undecaprenyl-diphospho-N-acetylmuramoyl-L-alanyl-D-glutamyl-meso-2,6-diaminopimeloyl-D-alanyl-D-alanine (R05630, EC 2.7.8.13). Catalysed by phospho-N-acetylmuramoyl-pentapeptide-transferase: Acife_2816.
  Undecaprenyl-diphospho-N-acetylmuramoyl-L-alanyl-D-glutamyl-meso-2,6-diaminopimeloyl-D-alanyl-D-alanine <=> Undecaprenyl-diphospho-N-acetylmuramoyl-(N-acetylglucosamine)-L-alanyl-D-glutamyl-meso-2,6-diaminopimeloyl-D-alanyl-D-alanine. Undecaprenyl-diphospho-N-acetylmuramoyl-L-alanyl-D-glutamyl-meso-2,6-diaminopimeloyl-D-alanyl-D-alanine + UDP-N-acetyl-alpha-D-glucosamine <=> Undecaprenyl-diphospho-N-acetylmuramoyl-(N-acetylglucosamine)-L-alanyl-D-glutamyl-meso-2,6-diaminopimeloyl-D-alanyl-D-alanine + UDP (R05032, EC 2.4.1.227). Catalysed by UDP-N-acetylglucosamine--N-acetylmuramyl-(pentapeptide) pyrophosphoryl-undecaprenol N-acetylglucosamine transferase: Acife_2819.
  UDP-glucose <=> Sucrose. UDP-glucose + D-Fructose <=> UDP + Sucrose (R00806, EC 2.4.1.13). Catalysed by sucrose synthase: Acife_1678.
  UDP-glucose <=> Cellulose. UDP-glucose + Cellulose <=> UDP + Cellulose (R02889, EC 2.4.1.12). Catalysed by cellulose synthase (UDP-forming): Acife_1323, Acife_1586, Acife_1594.
  O-Succinyl-L-homoserine <=> L-Homocysteine. O-Succinyl-L-homoserine + Hydrogen sulfide <=> L-Homocysteine + Succinate (R01288, EC 2.5.1.-). Catalysed by O-succinylhomoserine sulfhydrylase: Acife_2192.
  3-Hydroxyanthranilate <=> Cinnavalininate. 2 3-Hydroxyanthranilate + 4 Oxygen <=> Cinnavalininate + 2 Superoxide + 2 Hydrogen peroxide + 2 H+ (R02670, EC 1.11.1.6). Catalysed by catalase: Acife_2431.
  NAD+ <=> NADP+. ATP + NAD+ <=> ADP + NADP+ (R00104, EC 2.7.1.23). Catalysed by NAD+ kinase: Acife_0686.
  dGDP <=> dGTP. dGTP + Pyruvate <=> dGDP + Phosphoenolpyruvate (R01858, EC 2.7.1.40). Catalysed by pyruvate kinase: Acife_0185, Acife_0794, Acife_2148.
  dGDP <=> dGMP. ATP + dGMP <=> ADP + dGDP (R02090, EC 2.7.4.8). Catalysed by guanylate kinase: Acife_2225.
  dCDP <=> dCMP. ATP + dCMP <=> ADP + dCDP (R01665, EC 2.7.4.25). Catalysed by CMP/dCMP kinase: Acife_1394.
  L-Alanine <=> D-Alanine (R00401, EC 5.1.1.1). Catalysed by alanine racemase: Acife_0331.
  2,3-Dihydroxytoluene <=> 2-Hydroxy-6-keto-2,4-heptadienoate. 2,3-Dihydroxytoluene + Oxygen <=> 2-Hydroxy-6-keto-2,4-heptadienoate (R04089, EC 1.13.11.2). Catalysed by catechol 2,3-dioxygenase: Acife_0454.
  Indole <=> L-Tryptophan. L-Serine + Indole <=> L-Tryptophan + H2O (R00674, EC 4.2.1.20). Catalysed by tryptophan synthase alpha chain: Acife_2197; tryptophan synthase beta chain: Acife_1474, Acife_2198.
  Pyridoxal phosphate <=> Pyridoxamine phosphate. Pyridoxamine phosphate + H2O + Oxygen <=> Pyridoxal phosphate + Ammonia + Hydrogen peroxide (R00277, EC 1.4.3.5). Catalysed by pyridoxamine 5'-phosphate oxidase: Acife_1012.
  D-Glucono-1,5-lactone <=> beta-D-Glucose. beta-D-Glucose + NAD+ <=> D-Glucono-1,5-lactone + NADH + H+ (R01520, EC 1.1.1.47). Catalysed by glucose 1-dehydrogenase: Acife_3156.
  D-Glucono-1,5-lactone <=> beta-D-Glucose. beta-D-Glucose + NADP+ <=> D-Glucono-1,5-lactone + NADPH + H+ (R01521, EC 1.1.1.47). Catalysed by glucose 1-dehydrogenase: Acife_3156.
  Tryptamine <=> Indole-3-acetaldehyde. Tryptamine + H2O + Oxygen <=> Indole-3-acetaldehyde + Ammonia + Hydrogen peroxide (R02173, EC 1.4.3.4). Catalysed by monoamine oxidase: Acife_1622.
  Thymine <=> Thymidine. Thymidine + Orthophosphate <=> Thymine + 2-Deoxy-D-ribose 1-phosphate (R01570, EC 2.4.2.2). Catalysed by purine/pyrimidine-nucleoside phosphorylase: Acife_2639.
  dTTP <=> dTMP. dTTP + H2O <=> dTMP + Diphosphate (R11323, EC 3.6.1.-). Catalysed by nucleoside triphosphate pyrophosphatase: Acife_0089.

This pathway is Metabolic pathways - Acidithiobacillus ferrivorans.
KEGG pathway afi01100
